Path2Models BMID000000140875: Caprolactam degradation
Organism: Aeromonas salmonicida (strain A449)
2 reactions and 2 genes.
The model assigns no subsystems; reactions are grouped by the KEGG pathway of their KEGG reaction, so a group may be only a fragment of its pathway. Arrows are two-way because the pipeline did not curate directions.

1. (S)-3-hydroxyacyl-CoA:NAD+ oxidoreductase, EC 1.1.1.157, 1.1.1.35
   H(+) + NADH(2-) + 3-oxoadipyl-CoA(5-) <-> 3-hydroxyadipyl-CoA + NAD(+)  (intracellular)
   Genes: ASA_2145 or ASA_4250

2. (3S)-3-hydroxyacyl-CoA hydro-lyase, EC 4.2.1.17
   H2O + 2,3-didehydroadipoyl-CoA <-> 3-hydroxyadipyl-CoA  (intracellular)
   Genes: ASA_2145 or ASA_4250

Genes: ASA_2145, ASA_4250